AGORA2 Salmonella enterica subsp enterica serovar Agona str 14 E 05: Pyrimidine synthesis
Organism: Salmonella enterica subsp enterica serovar Agona str 14 E 05
23 reactions and 21 genes.

reaction | equation | compartment | EC | gene rule | PMID
CBPS: Carbamoyl-Phosphate Synthase (Glutamine-Hydrolysing) | 2 ATP + L-glutamine + H2O + Bicarbonate -> 2 ADP + Carbamoyl phosphate + L-glutamate + 2 H+ + phosphate | cytosol | 6.3.5.5 | 1265659.3.852_4.peg or 1265659.3.853_1.peg | -
ASPCT: aspartate carbamoyltransferase | L-aspartate + Carbamoyl phosphate -> N-Carbamoyl-L-aspartate + H+ + phosphate | cytosol | 2.1.3.2 | 1265659.3.4424_5.peg | -
DHORTS: Dihydroorotase | (S)-dihydroorotate + H2O <-> N-Carbamoyl-L-aspartate + H+ | cytosol | 3.5.2.3 | 1265659.3.3570_6.peg | -
CTPS2: CTP Synthase (Glutamine) | ATP + L-glutamine + H2O + UTP -> ADP + CTP + L-glutamate + 2 H+ + phosphate | cytosol | 6.3.4.2 | 1265659.3.556_19.peg | -
DHORD2: dihydoorotic acid dehydrogenase (quinone8) | (S)-dihydroorotate + Ubiquinone-8 -> Orotate + Ubiquinol-8 | cytosol | 1.3.5.2 | 1265659.3.3315_12.peg | -
OROTPT: Orotidine-5-phosphate pyrophosphate phosphoribosyltransferase | Orotate + 5-Phospho-alpha-D-ribose 1-diphosphate -> Orotidine 5-phosphate + Diphosphate | cytosol | 2.4.2.10 | 1265659.3.1274_13.peg | -
OMPDC: Orotidine-5-Phosphate Decarboxylase | H+ + Orotidine 5-phosphate -> CO2 + UMP | cytosol | 4.1.1.23 | 1265659.3.2707_14.peg | -
DHORD5: dihydroorotic acid (menaquinone-8) | (S)-dihydroorotate + Menaquinone 8 -> Menaquinol 8 + Orotate | cytosol | 1.3.5.2 | 1265659.3.3315_12.peg | -
URIK1: Uridine Kinase (ATP:Uridine) | ATP + Uridine -> ADP + H+ + UMP | cytosol | 2.7.1.213, 2.7.1.48 | SA14_RS23635 or WP_000132082.1 or (WP_000806795.1 or SA14_RS09600) | -
URIK10: cytidine kinase (dCTP:Cytidine) | Cytidine + dCTP -> CMP + dCDP + H+ | cytosol | 2.7.1.48 | SA14_RS23635 or (WP_000806795.1 or SA14_RS09600) | -
URIK11: cytidine kinase (dUTP:Cytidine) | Cytidine + dUTP -> CMP + dUDP + H+ | cytosol | 2.7.1.48 | SA14_RS23635 or (SA14_RS09600 or WP_000806795.1) | -
URIK12: cytidine kinase (dATP:Cytidine) | Cytidine + dATP -> CMP + dADP + H+ | cytosol | 2.7.1.48 | SA14_RS23635 or (SA14_RS09600 or WP_000806795.1) | -
URIK13: cytidine kinase (dGTP:Cytidine) | Cytidine + dGTP -> CMP + dGDP + H+ | cytosol | 2.7.1.48 | SA14_RS23635 or (WP_000806795.1 or SA14_RS09600) | -
URIK14: cytidine kinase (dTTP:Cytidine) | Cytidine + dTTP -> CMP + dTDP + H+ | cytosol | 2.7.1.48 | SA14_RS23635 or (WP_000806795.1 or SA14_RS09600) | -
URIK2: uridine kinase (GTP:Uridine) | GTP + Uridine -> GDP + H+ + UMP | cytosol | 2.7.1.48 | SA14_RS23635 or WP_000132082.1 or (WP_000806795.1 or SA14_RS09600) | -
URIK3: uridine kinase (ITP:Uridine) | ITP(3-) + Uridine -> H+ + IDP(3-) + UMP | cytosol | 2.7.1.48 | SA14_RS23635 or WP_000132082.1 or (SA14_RS09600 or WP_000806795.1) | -
URIK4: uridine kinase (UTP:Uridine) | Uridine + UTP -> H+ + UDP + UMP | cytosol | 2.7.1.48 | SA14_RS23635 or (WP_000806795.1 or SA14_RS09600) | -
URIK5: uridine kinase (dCTP:Uridine) | dCTP + Uridine -> dCDP + H+ + UMP | cytosol | 2.7.1.48 | SA14_RS23635 or (WP_000806795.1 or SA14_RS09600) | -
URIK6: uridine kinase (dUTP:Uridine) | dUTP + Uridine -> dUDP + H+ + UMP | cytosol | 2.7.1.48 | SA14_RS23635 or (SA14_RS09600 or WP_000806795.1) | -
URIK7: uridine kinase (dATP:Uridine) | dATP + Uridine -> dADP + H+ + UMP | cytosol | 2.7.1.48 | SA14_RS23635 or (WP_000806795.1 or SA14_RS09600) | -
URIK8: uridine kinase (dGTP:Uridine) | dGTP + Uridine -> dGDP + H+ + UMP | cytosol | 2.7.1.48 | SA14_RS23635 or (SA14_RS09600 or WP_000806795.1) | -
URIK9: uridine kinase (dTTP:Uridine) | dTTP + Uridine -> dTDP + H+ + UMP | cytosol | 2.7.1.48 | SA14_RS23635 or (SA14_RS09600 or WP_000806795.1) | -
YUMPS: yUMP synthetase | alpha-D-Ribose 5-phosphate + uracil <-> H2O + Pseudouridine 5-phosphate | cytosol | 4.2.1.70 | (SA14_RS07575 and SA14_RS14175) or (SA14_RS23110 and SA14_RS22800 and (WP_000079130.1 or SA14_RS18660) and SA14_RS10860 and SA14_RS18990 and SA14_RS22550) | -